AGORA2 Enterococcus faecalis SF24397: Alanine and aspartate metabolism
Organism: Enterococcus faecalis SF24397
6 reactions and 7 genes.

1. Alanine glyoxylate aminotransferase (irreversible), EC 2.6.1.44
   L-alanine + glyoxylate → Glycine + Pyruvate  (cytosol)
   Genes: UCA_RS16115 and UCA_RS16115

2. Alanine Racemase, EC 5.1.1.1
   L-alanine ⇌ D-alanine  (cytosol)
   Genes: 1158618.3.876.peg

3. D-alanine--D-alanine ligase (EC 6.3.2.4)
   2 D-alanine + ATP → ADP + D-Alanyl-D-alanine + H+ + phosphate  (cytosol)

4. Argininosuccinate Lyase, EC 4.3.2.1
   N(omega)-(L-Arginino)succinate ⇌ L-arginine + Fumarate  (cytosol)
   Genes: 1158618.3.2106_25.peg

5. L-Asparagine Amidohydrolase / Cyanoamino Acid Metabolism / Nitrogen Metabolism Ec:3.5.1.1 Ec:3.5.1.38
   L-asparagine + H2O → L-aspartate + Ammonium  (cytosol)
   Genes: 1158618.3.1194_15.peg

6. Aspartate Transaminase, EC 2.6.1.1
   2-Oxoglutarate + L-aspartate ⇌ L-glutamate + Oxaloacetate  (cytosol)
   Genes: 1158618.3.2116.peg or 1158618.3.2627.peg or 1158618.3.921.peg

Genes: UCA_RS16115, 1158618.3.876.peg, 1158618.3.2106_25.peg, 1158618.3.2116.peg, 1158618.3.2627.peg, 1158618.3.921.peg, 1158618.3.1194_15.peg